Cardiolipin Biosynthesis CL(a-13:0/i-13:0/i-18:0/a-17:0) (SMP0045794, PW046700)

Organism: Homo sapiens
Category: Disease

Summary:
Cardiolipin (CL) is an important component of the inner mitochondrial membrane where it constitutes about 20% of the total lipid composition. It is essential for the optimal function of numerous enzymes that are involved in mitochondrial energy metabolism. (Wikipedia) Cardiolipin biosynthesis occurs mainly in the mitochondria, but there also exists an alternative synthesis route for CDP-diacylglycerol that takes place in the endoplasmic reticulum. This second route may supplement this pathway. All membrane-localized enzymes are coloured dark green in the image. First, dihydroxyacetone phosphate (or glycerone phosphate) from glycolysis is used by the cytosolic enzyme glycerol-3-phosphate dehydrogenase [NAD(+)] to synthesize sn-glycerol 3-phosphate. Second, the mitochondrial outer membrane enzyme glycerol-3-phosphate acyltransferase esterifies an acyl-group to the sn-1 position of sn-glycerol 3-phosphate to form 1-acyl-sn-glycerol 3-phosphate (lysophosphatidic acid or LPA). Third, the enzyme 1-acyl-sn-glycerol-3-phosphate acyltransferase converts LPA into phosphatidic acid (PA or 1,2-diacyl-sn-glycerol 3-phosphate) by esterifying an acyl-group to the sn-2 position of the glycerol backbone. PA is then transferred to the inner mitochondrial membrane to continue cardiolipin synthesis. Fourth, magnesium-dependent phosphatidate cytidylyltransferase catalyzes the conversion of PA into CDP-diacylglycerol. Fifth, CDP-diacylglycerol--glycerol-3-phosphate 3-phosphatidyltransferase synthesizes phosphatidylglycerophosphate (PGP). Sixth, phosphatidylglycerophosphatase and protein-tyrosine phosphatase dephosphorylates PGP to form phosphatidylglycerol (PG). Last, cardiolipin synthase catalyzes the synthesis of cardiolipin by transferring a phosphatidyl group from a second CDP-diacylglycerol to PG. It requires a divalent metal cation cofactor. Newly synthesized cardiolipins undergo remodeling, a process carried out by the enzyme tafazzin. A mutated tafazzin gene disrupts this post-synthetic remodeling and causes Barth syndrome (BTHS), an X-linked human disease (PMID: 16973164). BTHS patients seem to lack acyl specificity and consequently, many potential cardiolipin species can exist (PMID: 16226238).

Proteins:
Phosphatidate cytidylyltransferase 2 (CDS2, O95674); Cardiolipin synthase (CRLS1, Q9UJA2); CDP-diacylglycerol--glycerol-3-phosphate 3-phosphatidyltransferase, mitochondrial (PGS1, Q32NB8); Glycerol-3-phosphate acyltransferase 1, mitochondrial (GPAM, Q9HCL2); Glycerol-3-phosphate dehydrogenase [NAD(+)], cytoplasmic (GPD1, P21695); Phosphatidylglycerophosphatase and protein-tyrosine phosphatase 1 (PTPMT1, Q8WUK0); 1-acyl-sn-glycerol-3-phosphate acyltransferase epsilon (AGPAT5, Q9NUQ2)

Metabolites:
Anteisotridecanoyl-CoA; CDP-DG(a-13:0/i-13:0); CDP-DG(i-18:0/a-17:0); CL(a-13:0/i-13:0/i-18:0/a-17:0); Coenzyme A; Cytidine monophosphate; Cytidine triphosphate; Dihydroxyacetone phosphate; Glycerol 3-phosphate; Hydrogen Ion; Isotridecanoyl-CoA; LPA(a-13:0/0:0); NAD; NADH; PA(a-13:0/i-13:0); PG(a-13:0/i-13:0); PGP(a-13:0/i-13:0); Phosphate; Pyrophosphate; Water

Reactions:
1. NADH + Dihydroxyacetone phosphate + Hydrogen Ion => NAD + Glycerol 3-phosphate; enzyme: Glycerol-3-phosphate dehydrogenase [NAD(+)], cytoplasmic (GPD1)
2. Anteisotridecanoyl-CoA + Glycerol 3-phosphate => Coenzyme A + LPA(a-13:0/0:0); enzyme: Glycerol-3-phosphate acyltransferase 1, mitochondrial (GPAM)
3. LPA(a-13:0/0:0) + Isotridecanoyl-CoA => Coenzyme A + PA(a-13:0/i-13:0); enzyme: 1-acyl-sn-glycerol-3-phosphate acyltransferase epsilon (AGPAT5)
4. Cytidine triphosphate + PA(a-13:0/i-13:0) => CDP-DG(a-13:0/i-13:0) + Pyrophosphate; enzyme: Phosphatidate cytidylyltransferase 2 (CDS2); EC 2.7.7.41
5. CDP-DG(a-13:0/i-13:0) + Glycerol 3-phosphate => Cytidine monophosphate + PGP(a-13:0/i-13:0); enzyme: CDP-diacylglycerol--glycerol-3-phosphate 3-phosphatidyltransferase, mitochondrial (PGS1); EC 2.7.8.5
6. PGP(a-13:0/i-13:0) + Water => PG(a-13:0/i-13:0) + Phosphate; enzyme: Phosphatidylglycerophosphatase and protein-tyrosine phosphatase 1 (PTPMT1)
7. CDP-DG(i-18:0/a-17:0) + PG(a-13:0/i-13:0) => Cytidine monophosphate + CL(a-13:0/i-13:0/i-18:0/a-17:0); enzyme: Cardiolipin synthase (CRLS1)

Linked pathways:
Glycolysis via Dihydroxyacetone phosphate

References:
PMID 16678169, PMID 21173190, PMID 22409430, PMID 18238778, PMID 16460752, PMID 24549054, PMID 7772607, PMID 14702039, PMID 17974005